Nicotinate and nicotinamide metabolism in Homo sapiens
Subsystem of blankName (saracardoso/Metabolic_Models), a genome-scale metabolic model of Homo sapiens. It holds 32 reactions and 48 genes.

1. MAR00712, EC 1.1.1.42
   isocitrate + NADP+ => AKG + CO2 + NADPH  (peroxisome)
   Genes: IDH1 or IDH2
   Evidence: PMID 15173171, 10521434

2. MAR03992, EC 1.6.2.2
   2 ferricytochrome B5 + NADH => 2 ferrocytochrome B5 + H+ + NAD+  (cytosol)
   Genes: CYB5R4 or CYB5R3 or CYB5R1 or CYB5R2 or CYB5R5
   Evidence: PMID 2500149, 6841358, 7294831, 8143727 Closed in the default model.

3. MAR04228, EC 1.13.11.6
   3-hydroxyanthranilate + O2 => 2-amino-3-carboxymuconate semialdehyde + H+  (cytosol)
   Genes: HAAO
   Evidence: PMID 12007609

4. MAR04263, EC 3.6.1.22
   H2O + NAD+ => AMP + 2 H+ + nicotinamide D-ribonucleotide  (cytosol)
   Genes: NUDT12 Closed in the default model.

5. MAR04259, EC 3.5.1.42
   H2O + nicotinamide D-ribonucleotide => H+ + NH3 + nicotinate ribonucleotide  (cytosol)
   Evidence: PMID 7021549

6. MAR04252, EC 3.1.3.5
   H2O + nicotinate ribonucleotide => nicotinate D-ribonucleoside + Pi  (cytosol)
   Genes: ACP3 or NT5C2 or NT5C1A or NT5C3A or NT5C or NT5E or NT5C3B or RBAK or NT5C1B or NT5M or NT5C1B-RDH14
   Evidence: PMID 11690631, 17405878, 6284244, 7999131

7. MAR04253
   ATP + nicotinate D-ribonucleoside => ADP + H+ + nicotinate ribonucleotide  (cytosol)
   Genes: NMRK2 or NMRK1

8. MAR04254, EC 2.4.2.11
   H+ + nicotinate + PRPP <=> nicotinate ribonucleotide + PPi  (cytosol)
   Genes: NAPRT
   Evidence: PMID 17604275

9. MAR04257, EC 2.7.7.1, 2.7.7.18
   ATP + H+ + nicotinate ribonucleotide => deamido-NAD + PPi  (cytosol)
   Genes: NMNAT2 or NMNAT3 or NMNAT1 Closed in the default model.

10. MAR04255, EC 3.6.1.22, 3.6.1.9
   deamido-NAD + H2O => AMP + 2 H+ + nicotinate ribonucleotide  (cytosol)
   Genes: NUDT12 or ENPP3 or ENPP1
   Evidence: PMID 11579996, 11946484 Closed in the default model.

11. MAR04260, EC 6.3.5.1
   ATP + deamido-NAD + glutamine + H2O => AMP + glutamate + H+ + NAD+ + PPi  (cytosol)
   Genes: NADSYN1
   Evidence: PMID 11947665, 12547821, 2107886 Closed in the default model.

12. MAR04261, EC 6.3.5.1
   ATP + deamido-NAD + NH3 => AMP + NAD+ + PPi  (cytosol)
   Genes: NADSYN1 Closed in the default model.

13. MAR04662, EC 2.4.2.1
   nicotinate D-ribonucleoside + Pi => H+ + nicotinate + ribose-1-phosphate  (cytosol)
   Genes: PNP
   Evidence: PMID 2301, 37803

14. MAR08791, EC 2.4.2.1
   H+ + nicotinamide + ribose-1-phosphate <=> nicotinamide ribonucleoside + Pi  (cytosol)
   Genes: PNP

15. MAR04265, EC 2.7.1.22
   ATP + nicotinamide ribonucleoside => ADP + H+ + nicotinamide D-ribonucleotide  (cytosol)
   Genes: NMRK2 or NMRK1

16. MAR04262, EC 2.4.2.12
   nicotinamide D-ribonucleotide + PPi <=> H+ + nicotinamide + PRPP  (cytosol)
   Genes: NAMPT
   Evidence: PMID 12555668, 1443581, 14612543, 4344987, 6176238

17. MAR07676, EC 2.1.1.1
   nicotinamide + SAM => 1-methylnicotinamide + SAH  (cytosol)
   Genes: NNMT

18. MAR04251, EC 2.4.2.19
   2 H+ + PRPP + quinolinate => CO2 + nicotinate ribonucleotide + PPi  (cytosol)
   Genes: QPRT
   Evidence: PMID 17868694 Closed in the default model.

19. MAR04264, EC 3.1.3.5
   H2O + nicotinamide D-ribonucleotide => nicotinamide ribonucleoside + Pi  (cytosol)
   Genes: ACP3 or NT5C2 or NT5C1A or NT5C3A or NT5C or NT5E or NT5C3B or NT5C1B or NT5M or NT5C1B-RDH14 Closed in the default model.

20. Nicotinamide-Nucleotide Adenylyltransferase, EC 2.7.4.6
   ATP + H+ + nicotinamide D-ribonucleotide => NAD+ + PPi  (cytosol)
   Genes: NMNAT2 or NMNAT3

21. MAR04267, EC 2.7.7.1
   ATP + H+ + nicotinamide D-ribonucleotide => NAD+ + PPi  (mitochondria)
   Genes: NMNAT2 or NMNAT3 or NMNAT1 Closed in the default model.

22. MAR04269, EC 2.7.1.23
   ATP + NAD+ => ADP + H+ + NADP+  (cytosol)
   Genes: NADK or NADK2
   Evidence: PMID 11594753

23. MAR04270, EC 3.1.3.2
   H2O + NADP+ => NAD+ + Pi  (cytosol)
   Genes: ACP3 or ACP5 or ACP4 or ACP1 or PXYLP1 or ACP6 or ACP7 Closed in the default model.

24. MAR04276, EC 2.7.7.1
   ATP + H+ + nicotinate ribonucleotide => deamido-NAD + PPi  (nucleus)
   Genes: NMNAT1 Closed in the default model.

25. MAR04278, EC 6.3.5.1
   ATP + deamido-NAD + NH3 => AMP + NAD+ + PPi  (nucleus)
   Genes: NADSYN1 Closed in the default model.

26. MAR07142, EC 3.2.2.5
   H2O + NAD+ => ADP-ribose + H+ + nicotinamide  (extracellular)
   Genes: CD38 or BST1 Closed in the default model.

27. MAR07143, EC 3.2.2.5
   H2O + NAD+ => ADP-ribose + H+ + nicotinamide  (cytosol)
   Genes: CD38 or BST1 Closed in the default model.

28. MAR07623, EC 2.4.2.31
   [protein]-L-arginine + NAD+ => [protein]-omega-N-(ADP-D-ribosyl)-L-arginine + H+ + nicotinamide  (cytosol)
   Genes: SIRT6 or ART4 or ART1 or ART3 or ART5

29. MAR07625, EC 2.4.2.31
   [protein]-L-arginine + H2O + NAD+ => [protein] + H+ + N(omega)-(ADP-D-ribosyl)-L-arginine + nicotinamide  (cytosol)
   Genes: SIRT6 or ART4 or ART1 or ART3 or ART5

30. MAR07627, EC 3.2.2.5
   H2O + NADP+ => ADP-ribose-2-phosphate + H+ + nicotinamide  (cytosol)
   Genes: CD38 or BST1 Closed in the default model.

31. MAR08788, EC 3.2.2.5
   H2O + NADP+ => ADP-ribose-2-phosphate + H+ + nicotinamide  (extracellular)
   Genes: CD38 or BST1

32. MAR08790, EC 2.7.7.1
   ATP + H+ + nicotinamide D-ribonucleotide => NAD+ + PPi  (nucleus)
   Genes: NMNAT1 Closed in the default model.

Genes: IDH1, IDH2, CYB5R4, CYB5R3, CYB5R1, CYB5R2, CYB5R5, HAAO, QPRT, ACP3, NT5C2, NT5C1A, NT5C3A, NT5C, NT5E, NT5C3B, RBAK, NT5C1B, NT5M, NT5C1B-RDH14, NMRK2, NMRK1, NAPRT, NUDT12, ENPP3, ENPP1, NMNAT2, NMNAT3, NMNAT1, NADSYN1, NAMPT, NADK, NADK2, ACP5, ACP4, ACP1, PXYLP1, ACP6, ACP7, PNP, CD38, BST1, SIRT6, ART4, ART1, ART3, ART5, NNMT